One subsystem of AGORA2 Ruminococcus flavefaciens ATCC 19208, a genome-scale metabolic model of Ruminococcus flavefaciens ATCC 19208, version 2.01: 11 reactions and 11 genes.

reaction | equation | compartment | EC | gene rule | PMID
dCMP deaminase irreversible | dCMP + Water + proton -> dUMP + Ammonium | cytosol | - | g.210295.CDS.2252 | -
5-Nucleotidase (dUMP) | dUMP + Water -> Deoxyuridine + hydrogenphosphate | cytosol | 3.1.3.5, 3.1.3.89 | g.210295.CDS.1046 | -
dCTP aminohydrolase (dUMP-forming) | dCTP + 2 Water -> dUMP + Ammonium + Diphosphate | cytosol | - | g.210295.CDS.1669 or g.210295.CDS.1876 | -
Deoxycytidine Deaminase | Deoxycytidine + Water + proton -> Deoxyuridine + Ammonium | cytosol | 3.5.4.5 | (g.210295.CDS.1669 or g.210295.CDS.1876) or g.210295.CDS.1219 | -
Dihydropyrimidinase (5, 6-Dihydrouracil) | 5,6-dihydrouracil + Water -> N-carbamoyl-beta-alaninate + proton | cytosol | 3.5.2.2 | g.210295.CDS.1560 or g.210295.CDS.2493 or g.210295.CDS.1370 | -
Dihydropyrimidinase (Dihydrothymine) | 5,6-dihydrothymine + Water -> 3-Ureidoisobutyrate + proton | cytosol | 3.5.2.2 | g.210295.CDS.1560 or g.210295.CDS.2493 or g.210295.CDS.1370 | -
DUTP Diphosphatase | dUTP + Water -> dUMP + proton + Diphosphate | cytosol | 3.6.1.-, 3.6.1.23, 3.6.1.9 | g.210295.CDS.1253 or g.210295.CDS.1069 | -
5-Nucleotidase (CMP) | CMP + Water -> Cytidine + hydrogenphosphate | cytosol | 3.1.3.5, 3.1.3.91 | - | -
Cytidine Deaminase | Cytidine + Water + proton -> Ammonium + Uridine | cytosol | 3.5.4.5 | (g.210295.CDS.1669 or g.210295.CDS.1876) or g.210295.CDS.1219 | -
Pyrimidine-Nucleoside Phosphorylase (Uracil) | hydrogenphosphate + Uridine <-> alpha-D-Ribose 1-phosphate + uracil | cytosol | 2.4.2.2, 2.4.2.3 | g.210295.CDS.1684 | -
pyrimidine-nucleoside phosphorylase (cytosine) | cytosine + alpha-D-Ribose 1-phosphate -> Cytidine + hydrogenphosphate | cytosol | 2.4.2.2 | g.210295.CDS.1684 | -

Subsystem: Pyrimidine catabolism